Fatty acid oxidation in Streptococcus infantis X
Subsystem of AGORA2 Streptococcus infantis X, a genome-scale metabolic model of Streptococcus infantis X, version 2.01. It holds 3 reactions and 6 genes.

- H2O + O-Acylcarnitine <-> R total + L-Carnitine + H+ in the cytosol. O-Acylcarnitine acylhydrolase, encoded by HMPREF1124_RS08465.
- acyl carrier protein + Acetyl-CoA <-> Acetyl-ACP + CoA in the cytosol. Acetyl Coenzyme A Acp Transacylase (EC 2.3.1.38), encoded by HMPREF1124_RS04115 and (HMPREF1124_RS04145 or HMPREF1124_RS04140).
- O2 + Palmitoyl-CoA (n-C16:0CoA) + All-trans-Retinol -> Retinyl Palmitate + CoA + H2O in the cytosol. Palmitoyl-CoA:retinol O-acyltransferase, encoded by WP_006151744.1 or HMPREF1124_RS06750.

Genes: HMPREF1124_RS08465, HMPREF1124_RS04115, HMPREF1124_RS04145, HMPREF1124_RS04140, WP_006151744.1, HMPREF1124_RS06750